One subsystem of NT5004 (franciscozorrilla/melanie_screen_GEMs), a genome-scale metabolic model of an organism or community that the file does not name: 172 reactions and 65 genes (part 2 of 2).
The model file names no subsystems; reactions are grouped by the subsystem or pathway that their identifiers have in BiGG, VMH, KEGG or MetaCyc, so a group may be only a fragment of its pathway.

- Methanol [periplasm] <-> Methanol [cytosol]. Methanol reversible transport via diffusion (periplasm), spontaneous (no gene).
- ATP [cytosol] + H2O [cytosol] + Methanesulfonate [periplasm] -> ADP [cytosol] + H+ [cytosol] + Methanesulfonate [cytosol] + Phosphate [cytosol]. Methanesulfonate transport via ABC system (periplasm), encoded by NZ_CP040530_1_4278 or NZ_CP040530_1_4779.
- Nickel [cytosol] + H+ [periplasm] + Potassium [periplasm] -> H+ [cytosol] + Potassium [cytosol] + Nickel [periplasm]. Nickel transport out via antiport (periplasm), encoded by (NZ_CP040530_1_1863 and NZ_CP040530_1_3395 and NZ_CP040530_1_3396) or (NZ_CP040530_1_2602 and NZ_CP040530_1_3389 and NZ_CP040530_1_544) or (NZ_CP040530_1_1863 and NZ_CP040530_1_3395 and NZ_CP040530_1_3396 and NZ_CP040530_1_3867) or (NZ_CP040530_1_2602 and NZ_CP040530_1_3389 and NZ_CP040530_1_3867 and NZ_CP040530_1_544).
- NMN [periplasm] -> NMN [cytosol]. NMN permease (periplasm), encoded by NZ_CP040530_1_256.
- ATP [cytosol] + H2O [cytosol] + 1,2-didodecanoyl-sn-glycerol 3-phosphate [cytosol] -> ADP [cytosol] + H+ [cytosol] + Phosphate [cytosol] + 1,2-didodecanoyl-sn-glycerol 3-phosphate [periplasm]. Phosphatidate transport via ABC system (n-C12:0, periplasm), encoded by NZ_CP040530_1_1270 or NZ_CP040530_1_2195.
- ATP [cytosol] + H2O [cytosol] + 1,2-ditetradecanoyl-sn-glycerol 3-phosphate [cytosol] -> ADP [cytosol] + H+ [cytosol] + Phosphate [cytosol] + 1,2-ditetradecanoyl-sn-glycerol 3-phosphate [periplasm]. Phosphatidate transport via ABC system (n-C14:0, periplasm), encoded by NZ_CP040530_1_1270 or NZ_CP040530_1_2195.
- ATP [cytosol] + H2O [cytosol] + 1,2-ditetradec-7-enoyl-sn-glycerol 3-phosphate [cytosol] -> ADP [cytosol] + H+ [cytosol] + Phosphate [cytosol] + 1,2-ditetradec-7-enoyl-sn-glycerol 3-phosphate [periplasm]. Phosphatidate transport via ABC system (n-C14:1, periplasm), encoded by NZ_CP040530_1_1270 or NZ_CP040530_1_2195.
- ATP [cytosol] + H2O [cytosol] + 1,2-dihexadecanoyl-sn-glycerol 3-phosphate [cytosol] -> ADP [cytosol] + H+ [cytosol] + Phosphate [cytosol] + 1,2-dihexadecanoyl-sn-glycerol 3-phosphate [periplasm]. Phosphatidate transport via ABC system (n-C16:0, periplasm), encoded by NZ_CP040530_1_1270 or NZ_CP040530_1_2195.
- ATP [cytosol] + H2O [cytosol] + 1,2-dihexadec-9-enoyl-sn-glycerol 3-phosphate [cytosol] -> ADP [cytosol] + H+ [cytosol] + Phosphate [cytosol] + 1,2-dihexadec-9-enoyl-sn-glycerol 3-phosphate [periplasm]. Phosphatidate transport via ABC system (n-C16:1, periplasm), encoded by NZ_CP040530_1_1270 or NZ_CP040530_1_2195.
- ATP [cytosol] + H2O [cytosol] + 1,2-dioctadecanoyl-sn-glycerol 3-phosphate [cytosol] -> ADP [cytosol] + H+ [cytosol] + Phosphate [cytosol] + 1,2-dioctadecanoyl-sn-glycerol 3-phosphate [periplasm]. Phosphatidate transport via ABC system (n-C18:0, periplasm), encoded by NZ_CP040530_1_1270 or NZ_CP040530_1_2195.
- ATP [cytosol] + H2O [cytosol] + 1,2-dioctadec-11-enoyl-sn-glycerol 3-phosphate [cytosol] -> ADP [cytosol] + H+ [cytosol] + Phosphate [cytosol] + 1,2-dioctadec-11-enoyl-sn-glycerol 3-phosphate [periplasm]. Phosphatidate transport via ABC system (n-C18:1, periplasm), encoded by NZ_CP040530_1_1270 or NZ_CP040530_1_2195.
- Sodium [periplasm] + Phenylacetic acid [periplasm] <-> Sodium [cytosol] + Phenylacetic acid [cytosol]. Phenylacetic acid transport via sodium symport MSF, no gene assigned.
- ATP [cytosol] + H2O [cytosol] + Phosphatidylethanolamine (didodecanoyl, n-C12:0) [cytosol] -> ADP [cytosol] + H+ [cytosol] + Phosphate [cytosol] + Phosphatidylethanolamine (didodecanoyl, n-C12:0) [periplasm]. Phosphatidylethanolamine transport via ABC system (n-C12:0, periplasm), encoded by NZ_CP040530_1_1270 or NZ_CP040530_1_2195 or NZ_CP040530_1_4038.
- ATP [cytosol] + H2O [cytosol] + Phosphatidylethanolamine (ditetradecanoyl, n-C14:0) [cytosol] -> ADP [cytosol] + H+ [cytosol] + Phosphate [cytosol] + Phosphatidylethanolamine (ditetradecanoyl, n-C14:0) [periplasm]. Phosphatidylethanolamine transport via ABC system (n-C14:0, periplasm), encoded by NZ_CP040530_1_1270 or NZ_CP040530_1_2195.
- ATP [cytosol] + H2O [cytosol] + Phosphatidylethanolamine (ditetradec-7-enoyl, n-C14:1) [cytosol] -> ADP [cytosol] + H+ [cytosol] + Phosphate [cytosol] + Phosphatidylethanolamine (ditetradec-7-enoyl, n-C14:1) [periplasm]. Phosphatidylethanolamine transport via ABC system (n-C14:1, periplasm), encoded by NZ_CP040530_1_1270 or NZ_CP040530_1_2195.
- ATP [cytosol] + H2O [cytosol] + Phosphatidylethanolamine (dihexadecanoyl, n-C16:0) [cytosol] -> ADP [cytosol] + H+ [cytosol] + Phosphate [cytosol] + Phosphatidylethanolamine (dihexadecanoyl, n-C16:0) [periplasm]. Phosphatidylethanolamine transport via ABC system (n-C16:0, periplasm), encoded by NZ_CP040530_1_1270 or NZ_CP040530_1_2195 or NZ_CP040530_1_4038.
- ATP [cytosol] + H2O [cytosol] + Phosphatidylethanolamine (dihexadec-9enoyl, n-C16:1) [cytosol] -> ADP [cytosol] + H+ [cytosol] + Phosphate [cytosol] + Phosphatidylethanolamine (dihexadec-9enoyl, n-C16:1) [periplasm]. Phosphatidylethanolamine transport via ABC system (n-C16:1, periplasm), encoded by NZ_CP040530_1_1270 or NZ_CP040530_1_2195 or NZ_CP040530_1_4038.
- ATP [cytosol] + H2O [cytosol] + Phosphatidylethanolamine (dioctadecanoyl, n-C18:0) [cytosol] -> ADP [cytosol] + H+ [cytosol] + Phosphate [cytosol] + Phosphatidylethanolamine (dioctadecanoyl, n-C18:0) [periplasm]. Phosphatidylethanolamine transport via ABC system (n-C18:0, periplasm), encoded by NZ_CP040530_1_1270 or NZ_CP040530_1_2195 or NZ_CP040530_1_4038.
- ATP [cytosol] + H2O [cytosol] + Phosphatidylethanolamine (dioctadec-11-enoyl, n-C18:1) [cytosol] -> ADP [cytosol] + H+ [cytosol] + Phosphate [cytosol] + Phosphatidylethanolamine (dioctadec-11-enoyl, n-C18:1) [periplasm]. Phosphatidylethanolamine transport via ABC system (n-C18:1, periplasm), encoded by NZ_CP040530_1_1270 or NZ_CP040530_1_2195 or NZ_CP040530_1_4038.
- ATP [cytosol] + H2O [cytosol] + Phosphatidylglycerol (didodecanoyl, n-C12:0) [cytosol] -> ADP [cytosol] + H+ [cytosol] + Phosphate [cytosol] + Phosphatidylglycerol (didodecanoyl, n-C12:0) [periplasm]. Phosphatidylglycerol transport via ABC system (n-C12:0, periplasm), encoded by NZ_CP040530_1_1270 or NZ_CP040530_1_2195.
- ATP [cytosol] + H2O [cytosol] + Phosphatidylglycerol (ditetradecanoyl, n-C14:0) [cytosol] -> ADP [cytosol] + H+ [cytosol] + Phosphate [cytosol] + Phosphatidylglycerol (ditetradecanoyl, n-C14:0) [periplasm]. Phosphatidylglycerol transport via ABC system (n-C14:0, periplasm), encoded by NZ_CP040530_1_1270 or NZ_CP040530_1_2195.
- ATP [cytosol] + H2O [cytosol] + Phosphatidylglycerol (ditetradec-7-enoyl, n-C14:1) [cytosol] -> ADP [cytosol] + H+ [cytosol] + Phosphate [cytosol] + Phosphatidylglycerol (ditetradec-7-enoyl, n-C14:1) [periplasm]. Phosphatidylglycerol transport via ABC system (n-C14:1, periplasm), encoded by NZ_CP040530_1_1270 or NZ_CP040530_1_2195.
- ATP [cytosol] + H2O [cytosol] + Phosphatidylglycerol (dihexadecanoyl, n-C16:0) [cytosol] -> ADP [cytosol] + H+ [cytosol] + Phosphate [cytosol] + Phosphatidylglycerol (dihexadecanoyl, n-C16:0) [periplasm]. Phosphatidylglycerol transport via ABC system (n-C16:0, periplasm), encoded by NZ_CP040530_1_1270 or NZ_CP040530_1_2195.
- ATP [cytosol] + H2O [cytosol] + Phosphatidylglycerol (dihexadec-9-enoyl, n-C16:1) [cytosol] -> ADP [cytosol] + H+ [cytosol] + Phosphate [cytosol] + Phosphatidylglycerol (dihexadec-9-enoyl, n-C16:1) [periplasm]. Phosphatidylglycerol transport via ABC system (n-C16:1, periplasm), encoded by NZ_CP040530_1_1270 or NZ_CP040530_1_2195.
- ATP [cytosol] + H2O [cytosol] + Phosphatidylglycerol (dioctadecanoyl, n-C18:0) [cytosol] -> ADP [cytosol] + H+ [cytosol] + Phosphate [cytosol] + Phosphatidylglycerol (dioctadecanoyl, n-C18:0) [periplasm]. Phosphatidylglycerol transport via ABC system (n-C18:0, periplasm), encoded by NZ_CP040530_1_1270 or NZ_CP040530_1_2195.
- ATP [cytosol] + H2O [cytosol] + Phosphatidylglycerol (dioctadec-11-enoyl, n-C18:1) [cytosol] -> ADP [cytosol] + H+ [cytosol] + Phosphate [cytosol] + Phosphatidylglycerol (dioctadec-11-enoyl, n-C18:1) [periplasm]. Phosphatidylglycerol transport via ABC system (n-C18:1, periplasm), encoded by NZ_CP040530_1_1270 or NZ_CP040530_1_2195.
- ATP [cytosol] + H2O [cytosol] + Phosphatidylglycerophosphate (didodecanoyl, n-C12:0) [cytosol] -> ADP [cytosol] + H+ [cytosol] + Phosphate [cytosol] + Phosphatidylglycerophosphate (didodecanoyl, n-C12:0) [periplasm]. Phosphatidylglycerophosphate transport via ABC system (n-C12:0, periplasm), encoded by NZ_CP040530_1_1270 or NZ_CP040530_1_2195 or NZ_CP040530_1_4038.
- ATP [cytosol] + H2O [cytosol] + Phosphatidylglycerophosphate (ditetradecanoyl, n-C14:0) [cytosol] -> ADP [cytosol] + H+ [cytosol] + Phosphate [cytosol] + Phosphatidylglycerophosphate (ditetradecanoyl, n-C14:0) [periplasm]. Phosphatidylglycerophosphate transport via ABC system (n-C14:0, periplasm), encoded by NZ_CP040530_1_1270 or NZ_CP040530_1_2195.
- ATP [cytosol] + H2O [cytosol] + Phosphatidylglycerophosphate (ditetradec-7-enoyl, n-C14:1) [cytosol] -> ADP [cytosol] + H+ [cytosol] + Phosphate [cytosol] + Phosphatidylglycerophosphate (ditetradec-7-enoyl, n-C14:1) [periplasm]. Phosphatidylglycerophosphate transport via ABC system (n-C14:1, periplasm), encoded by NZ_CP040530_1_1270 or NZ_CP040530_1_2195.
- ATP [cytosol] + H2O [cytosol] + Phosphatidylglycerophosphate (dihexadecanoyl, n-C16:0) [cytosol] -> ADP [cytosol] + H+ [cytosol] + Phosphate [cytosol] + Phosphatidylglycerophosphate (dihexadecanoyl, n-C16:0) [periplasm]. Phosphatidylglycerophosphate transport via ABC system (n-C16:0, periplasm), encoded by NZ_CP040530_1_1270 or NZ_CP040530_1_2195 or NZ_CP040530_1_4038.
- ATP [cytosol] + H2O [cytosol] + Phosphatidylglycerophosphate (dihexadec-9-enoyl, n-C16:1) [cytosol] -> ADP [cytosol] + H+ [cytosol] + Phosphate [cytosol] + Phosphatidylglycerophosphate (dihexadec-9-enoyl, n-C16:1) [periplasm]. Phosphatidylglycerophosphate transport via ABC system (n-C16:1, periplasm), encoded by NZ_CP040530_1_1270 or NZ_CP040530_1_2195 or NZ_CP040530_1_4038.
- ATP [cytosol] + H2O [cytosol] + Phosphatidylglycerophosphate (dioctadecanoyl, n-C18:0) [cytosol] -> ADP [cytosol] + H+ [cytosol] + Phosphate [cytosol] + Phosphatidylglycerophosphate (dioctadecanoyl, n-C18:0) [periplasm]. Phosphatidylglycerophosphate transport via ABC system (n-C18:0, periplasm), encoded by NZ_CP040530_1_1270 or NZ_CP040530_1_2195 or NZ_CP040530_1_4038.
- ATP [cytosol] + H2O [cytosol] + Phosphatidylglycerophosphate (dioctadec-11-enoyl, n-C18:1) [cytosol] -> ADP [cytosol] + H+ [cytosol] + Phosphate [cytosol] + Phosphatidylglycerophosphate (dioctadec-11-enoyl, n-C18:1) [periplasm]. Phosphatidylglycerophosphate transport via ABC system (n-C18:1, periplasm), encoded by NZ_CP040530_1_1270 or NZ_CP040530_1_2195 or NZ_CP040530_1_4038.
- ATP [cytosol] + H2O [cytosol] + Protoheme [cytosol] -> ADP [cytosol] + H+ [cytosol] + Phosphate [cytosol] + Protoheme [periplasm]. Protoheme transport via ABC system (periplasm) (EC 3.6.3.41), encoded by NZ_CP040530_1_2499 and NZ_CP040530_1_3554 and NZ_CP040530_1_700.
- 3 Sodium [periplasm] + Phosphate [periplasm] -> 3 Sodium [cytosol] + Phosphate [cytosol]. Phosphate transport in via three Na+ symporter (periplasm), encoded by NZ_CP040530_1_384.
- H2O [cytosol] + Diphosphate [cytosol] -> 2 Phosphate [cytosol] + H+ [periplasm]. Inorganic diphosphatase (one proton translocation) (periplasm) (EC 3.6.1.1), encoded by NZ_CP040530_1_1296.
- Sodium [periplasm] + Propionate (n-C3:0) [periplasm] -> Sodium [cytosol] + Propionate (n-C3:0) [cytosol]. Na+/Propionate symporter (periplasm), no gene assigned.
- ATP [cytosol] + H2O [cytosol] + L-Proline [periplasm] -> ADP [cytosol] + H+ [cytosol] + Phosphate [cytosol] + L-Proline [cytosol]. L-proline transport via ABC system (periplasm), encoded by NZ_CP040530_1_4479 or NZ_CP040530_1_4490 or (NZ_CP040530_1_4490 and NZ_CP040530_1_4491).
- H+ [periplasm] + L-Proline [periplasm] <-> H+ [cytosol] + L-Proline [cytosol]. L-proline reversible transport via proton symport (periplasm), no gene assigned.
- ATP [cytosol] + H2O [cytosol] + L-Prolinylglycine [periplasm] -> ADP [cytosol] + H+ [cytosol] + Phosphate [cytosol] + L-Prolinylglycine [cytosol]. L-Prolinylglycine (Pro-Gly) transport via ABC system (periplasm), no gene assigned.
- ATP [cytosol] + H2O [cytosol] + Putrescine [periplasm] -> ADP [cytosol] + H+ [cytosol] + Phosphate [cytosol] + Putrescine [cytosol]. Putrescine transport via ABC system (periplasm) (EC 3.6.3.31), encoded by NZ_CP040530_1_4021 or (NZ_CP040530_1_4021 and NZ_CP040530_1_4022).
- Pyridoxamine [periplasm] -> Pyridoxamine [cytosol]. Pyridoxamine import, no gene assigned.
- ATP [cytosol] + H2O [cytosol] + D-Ribose [periplasm] -> ADP [cytosol] + H+ [cytosol] + Phosphate [cytosol] + D-Ribose [cytosol]. D-ribose transport via ABC system (periplasm) (EC 3.6.3.17), encoded by NZ_CP040530_1_3269 or NZ_CP040530_1_4479 or NZ_CP040530_1_4779.
- H+ [periplasm] + L-Rhamnose [periplasm] -> H+ [cytosol] + L-Rhamnose [cytosol]. L-rhamnose transport via proton symport (periplasm), encoded by NZ_CP040530_1_1660 or NZ_CP040530_1_822.
- ATP [cytosol] + H2O [cytosol] + Salmochelin-S4 [cytosol] -> ADP [cytosol] + H+ [cytosol] + Phosphate [cytosol] + Salmochelin-S4 [periplasm]. Salmochelin S4 transport via ABC system periplasm, no gene assigned.
- Salmochelin-SX [periplasm] <-> Salmochelin-SX [cytosol]. Salmochelin SX facilitated transport periplasm, no gene assigned.
- H+ [periplasm] + L-Serine [periplasm] <-> H+ [cytosol] + L-Serine [cytosol]. L-serine reversible transport via proton symport (periplasm), no gene assigned.
- Sodium [periplasm] + L-Serine [periplasm] -> Sodium [cytosol] + L-Serine [cytosol]. L-serine via sodium symport (periplasm), encoded by NZ_CP040530_1_3954.
- ATP [cytosol] + H2O [cytosol] + Sulfite [periplasm] -> ADP [cytosol] + H+ [cytosol] + Phosphate [cytosol] + Sulfite [cytosol]. Sulfite transport via ABC system (periplasm), encoded by NZ_CP040530_1_1705.
- 3 H+ [periplasm] + D-tartrate [periplasm] -> 3 H+ [cytosol] + D-tartrate [cytosol]. D-tartrate transport via proton symport (3 H) (periplasm), encoded by NZ_CP040530_1_616.
- ATP [cytosol] + H2O [cytosol] + Taurine [periplasm] -> ADP [cytosol] + H+ [cytosol] + Phosphate [cytosol] + Taurine [cytosol]. Taurine transport via ABC system (periplasm) (EC 3.6.3.36), encoded by NZ_CP040530_1_4278.
- H+ [periplasm] + Thymidine [periplasm] <-> H+ [cytosol] + Thymidine [cytosol]. Thymidine transport in via proton symport (periplasm), encoded by NZ_CP040530_1_2237.
- ATP [cytosol] + H2O [cytosol] + L-Threonine [periplasm] -> ADP [cytosol] + H+ [cytosol] + Phosphate [cytosol] + L-Threonine [cytosol]. L-threonine transport via ABC system (periplasm), encoded by NZ_CP040530_1_1515 or NZ_CP040530_1_4779 or (NZ_CP040530_1_1515 and NZ_CP040530_1_4779).
- H+ [periplasm] + L-Threonine [periplasm] <-> H+ [cytosol] + L-Threonine [cytosol]. L-threonine reversible transport via proton symport (periplasm), no gene assigned.
- Sodium [periplasm] + L-Threonine [periplasm] -> Sodium [cytosol] + L-Threonine [cytosol]. L-threonine  via sodium symport (periplasm), encoded by NZ_CP040530_1_3954.
- H+ [periplasm] + 4-Hydroxybenzoate [periplasm] <-> 4-Hydroxybenzoate [cytosol] + H+ [cytosol]. UHBZ1t LPAREN pp RPAREN, encoded by NZ_CP040530_1_4172.
- H+ [periplasm] + Uridine [periplasm] <-> H+ [cytosol] + Uridine [cytosol]. Uridine transport in via proton symport (periplasm), encoded by NZ_CP040530_1_2237.
- ATP [cytosol] + H2O [cytosol] + L-Valine [periplasm] -> ADP [cytosol] + H+ [cytosol] + Phosphate [cytosol] + L-Valine [cytosol]. L-valine transport via ABC system (periplasm), encoded by NZ_CP040530_1_1515 or NZ_CP040530_1_3285 or NZ_CP040530_1_4479 or NZ_CP040530_1_4779 or (NZ_CP040530_1_1515 and NZ_CP040530_1_4779).
- H+ [periplasm] + Xanthine [periplasm] -> H+ [cytosol] + Xanthine [cytosol]. Xanthine transport in via proton symport (periplasm), encoded by NZ_CP040530_1_2383.
- Xanthine [periplasm] <-> Xanthine [cytosol]. Xanthine reversible transport (periplasm), no gene assigned.
- H+ [periplasm] + Xanthosine [periplasm] <-> H+ [cytosol] + Xanthosine [cytosol]. Xanthosine transport via proton symport (periplasm), encoded by NZ_CP040530_1_2237.
- H+ [periplasm] + D-Xylose [periplasm] -> H+ [cytosol] + D-Xylose [cytosol]. D-xylose transport in via proton symport (periplasm), encoded by NZ_CP040530_1_2301 or NZ_CP040530_1_3513.
- Zinc [cytosol] + H+ [periplasm] + Potassium [periplasm] -> H+ [cytosol] + Potassium [cytosol] + Zinc [periplasm]. Zinc transport out via antiport (periplasm), encoded by (NZ_CP040530_1_1863 and NZ_CP040530_1_3395 and NZ_CP040530_1_3396) or (NZ_CP040530_1_2602 and NZ_CP040530_1_3389 and NZ_CP040530_1_544) or (NZ_CP040530_1_1863 and NZ_CP040530_1_3395 and NZ_CP040530_1_3396 and NZ_CP040530_1_3867) or (NZ_CP040530_1_2602 and NZ_CP040530_1_3389 and NZ_CP040530_1_3867 and NZ_CP040530_1_544).
- ATP [cytosol] + H2O [cytosol] + Chromate [periplasm] -> ADP [cytosol] + H+ [cytosol] + Phosphate [cytosol] + Chromate [cytosol]. Chromate transport via ABC system (periplasm), encoded by NZ_CP040530_1_1705.
- H+ [periplasm] + Chromate [cytosol] -> H+ [cytosol] + Chromate [periplasm]. Chromate transport out via proton antiport (cytoplasm to periplasm), encoded by NZ_CP040530_1_4476 and NZ_CP040530_1_652.
- GTP [cytosol] + H2O [cytosol] + Fe2+ [periplasm] -> Fe2+ [cytosol] + GDP [cytosol] + H+ [cytosol] + Phosphate [cytosol]. Iron (II) transport via ABC system (GTP) (periplasm), encoded by NZ_CP040530_1_991.
- Fe2+ [cytosol] + H+ [periplasm] + Potassium [periplasm] -> H+ [cytosol] + Potassium [cytosol] + Fe2+ [periplasm]. Iron(II) transport out via antiport (periplasm), encoded by (NZ_CP040530_1_1863 and NZ_CP040530_1_3395 and NZ_CP040530_1_3396) or (NZ_CP040530_1_2602 and NZ_CP040530_1_3389 and NZ_CP040530_1_544) or (NZ_CP040530_1_1863 and NZ_CP040530_1_3395 and NZ_CP040530_1_3396 and NZ_CP040530_1_3867) or (NZ_CP040530_1_2602 and NZ_CP040530_1_3389 and NZ_CP040530_1_3867 and NZ_CP040530_1_544).
- ATP [cytosol] + Reduced glutathione [cytosol] + H2O [cytosol] -> ADP [cytosol] + H+ [cytosol] + Phosphate [cytosol] + Reduced glutathione [periplasm]. Glutathione export via ABC system (cytoplasm to periplasm), encoded by NZ_CP040530_1_2782 or NZ_CP040530_1_4038.
- ATP [cytosol] + H2O [cytosol] + Reduced glutathione [periplasm] -> ADP [cytosol] + Reduced glutathione [cytosol] + H+ [cytosol] + Phosphate [cytosol]. Reduced glutathione via ABC system (periplasm), no gene assigned.
- H+ [cytosol] + Indole [cytosol] -> H+ [periplasm] + Indole [periplasm]. Indole transport via proton symport, irreversible (periplasm), encoded by NZ_CP040530_1_3014 or NZ_CP040530_1_657 or (NZ_CP040530_1_3014 and NZ_CP040530_1_3015) or (NZ_CP040530_1_3014 and NZ_CP040530_1_3943) or (NZ_CP040530_1_3014 and NZ_CP040530_1_3015 and NZ_CP040530_1_3943).
- H+ [periplasm] + Indole [periplasm] <-> H+ [cytosol] + Indole [cytosol]. Indole transport via proton symport, reversible (periplasm), no gene assigned.
- H+ [periplasm] + Melibiose [periplasm] -> H+ [cytosol] + Melibiose [cytosol]. Melibiose transport in via symport (periplasm), no gene assigned.
- Melibiose [cytosol] + H+ [periplasm] -> H+ [cytosol] + Melibiose [periplasm]. Melibiose transport in via antiport (periplasm), encoded by NZ_CP040530_1_987.
- ATP [cytosol] + H2O [cytosol] + Spermidine [periplasm] -> ADP [cytosol] + H+ [cytosol] + Phosphate [cytosol] + Spermidine [cytosol]. Spermidine transport via ABC system (periplasm) (EC 3.6.3.31), encoded by NZ_CP040530_1_4021.
- Spermidine [cytosol] + H+ [periplasm] -> H+ [cytosol] + Spermidine [periplasm]. Spermidine transport out via proton antiport (periplasm), no gene assigned.

Subsystem: Transport, Inner Membrane